A KEGG organism pathway
Organism: Halomonas sp. H10-59 (Prokaryotes > Bacteria > other Gammaproteobacteria > Oceanospirillales)
Projected from a reference pathway through KEGG orthologs, so not all of it need apply to this organism.
Only part of this genome's gene assignments is listed here.

Genes
  icd (NFG57_13970): isocitrate dehydrogenase [K00031; EC 1.1.1.42]
  katE (NFG57_18050): catalase [K03781; EC 1.11.1.6]

Name of this pathway: Peroxisome - Halomonas sp. H10-59
KEGG pathway hahq04146
Class: Cellular Processes > Transport and catabolism
